One subsystem of Lactobacillus reuteri strain 114h (Tjmoutinho/Lactobacillus), a genome-scale metabolic model of Limosilactobacillus reuteri: 48 reactions and 38 genes.
The model file names no subsystems; reactions are grouped by the subsystem or pathway that their identifiers have in BiGG, VMH, KEGG or MetaCyc, so a group may be only a fragment of its pathway.

1. ATP:CMP phosphotransferase, EC 2.7.4.14, 2.7.4.25
   ATP + CMP + H+ ⇌ ADP + CDP  (cytosol)
   Genes: 1598_._325_._peg_._2250

2. 2'-Deoxycytidine diphosphate:oxidized-thioredoxin 2'-oxidoreductase, EC 1.17.4.1
   CDP + trdrd → H2O + dCDP + trdox  (cytosol)
   Genes: 1598_._325_._peg_._2022 and 1598_._325_._peg_._917 and 1598_._325_._peg_._918

3. ATP:dCDP phosphotransferase, EC 2.7.4.6
   ATP + dCDP ⇌ ADP + dCTP  (cytosol)
   Genes: 1598_._325_._peg_._442

4. ATP:dCMP phosphotransferase, EC 2.7.4.14, 2.7.4.25
   ATP + H+ + dCMP ⇌ ADP + dCDP  (cytosol)
   Genes: 1598_._325_._peg_._2250

5. NADPH:oxidized-thioredoxin oxidoreductase, EC 1.6.4.5, 1.8.1.9
   NADPH + H+ + trdox ⇌ NADP + trdrd  (cytosol)
   Genes: 1598_._325_._peg_._1683 or 1598_._325_._peg_._647 or 1598_._325_._peg_._886

6. 2'-Deoxyuridine 5'-triphosphate:oxydized-thioredoxin 2'-oxidoreductase, EC 1.17.4.2
   CTP + trdrd → H2O + dCTP + trdox  (cytosol)
   Genes: 1598_._325_._peg_._1716

7. 2'-Deoxyuridine 5'-triphosphate:oxydized-thioredoxin 2'-oxidoreductase, EC 1.17.4.2
   UTP + trdrd → H2O + dUTP + trdox  (cytosol)
   Genes: 1598_._325_._peg_._1716

8. ATP:dUDP phosphotransferase, EC 2.7.4.6
   ATP + dUDP ⇌ ADP + dUTP  (cytosol)
   Genes: 1598_._325_._peg_._442

9. dUTP nucleotidohydrolase, EC 3.6.1.19, 3.6.1.23
   H2O + dUTP → PPi + 2 H+ + dUMP  (cytosol)
   Genes: 1598_._325_._peg_._714

10. ATP:deoxyuridine 5'-phosphotransferase, EC 2.7.1.21
   ATP + Deoxyuridine ⇌ ADP + H+ + dUMP  (cytosol)
   Genes: 1598_._325_._peg_._789

11. ATP:dUMP phosphotransferase, EC 2.7.4.4, 2.7.4.9
   ATP + H+ + dUMP ⇌ ADP + dUDP  (cytosol)
   Genes: 1598_._325_._peg_._1087 or 1598_._325_._peg_._662

12. 2'-Deoxyuridine 5'-monophosphate phosphohydrolase, EC 3.1.3.5
   H2O + dUMP → Phosphate + Deoxyuridine  (cytosol)
   Genes: 1598_._325_._peg_._1225

13. deoxyuridine:orthophosphate 2-deoxy-D-ribosyltransferase, EC 2.4.2.1, 2.4.2.23, 2.4.2.3
   Phosphate + Deoxyuridine ⇌ Uracil + deoxyribose-1-phosphate  (cytosol)
   Genes: 1598_._325_._peg_._604 or 1598_._325_._peg_._603

14. uracil hydro-lyase (adding D-ribose 5-phosphate;pseudouridine-5'-phosphate-forming), EC 3.2.-.-, 4.2.1.70
   Uracil + ribose-5-phosphate → H2O + Pseudouridine 5'-phosphate  (cytosol)
   Genes: 1598_._325_._peg_._1811 and 1598_._325_._peg_._2245

15. UMP:diphosphate phospho-alpha-D-ribosyltransferase, EC 2.4.2.9
   Uracil + PRPP → PPi + H+ + UMP  (cytosol)
   Genes: 1598_._325_._peg_._562 and 1598_._325_._peg_._794

16. Uridine 5'-monophosphate phosphohydrolase, EC 3.1.3.5
   H2O + UMP → Phosphate + Uridine  (cytosol)
   Genes: 1598_._325_._peg_._1225

17. Uridine:phosphate alpha-D-ribosyltransferase, EC 2.4.2.2, 2.4.2.3
   Phosphate + Uridine ⇌ Uracil + Ribose 1-phosphate  (cytosol)
   Genes: 1598_._325_._peg_._603

18. Cytidine:orthophosphate alpha-D-ribosyltransferase, EC 2.4.2.2
   Phosphate + Cytidine ⇌ Cytosine + Ribose 1-phosphate  (cytosol)
   Genes: 1598_._325_._peg_._603

19. Cytosine aminohydrolase, EC 3.5.4.1
   H2O + H+ + Cytosine → NH3 + Uracil  (cytosol)
   Genes: 1598_._325_._peg_._2182

20. GTP:uridine 5'-phosphotransferase, EC 2.7.1.48
   GTP + Uridine ⇌ GDP + H+ + UMP  (cytosol)
   Genes: 1598_._325_._peg_._1128

21. ATP:UMP phosphotransferase, EC 2.7.4.14, 2.7.4.22, 2.7.4.4
   ATP + H+ + UMP ⇌ ADP + UDP  (cytosol)
   Genes: 1598_._325_._peg_._1394 or (1598_._325_._peg_._1087 or 1598_._325_._peg_._662)

22. ATP:uridine 5'-phosphotransferase, EC 2.7.1.48
   ATP + Uridine ⇌ ADP + H+ + UMP  (cytosol)
   Genes: 1598_._325_._peg_._1128

23. ITP:uridine 5'-phosphotransferase, EC 2.7.1.48
   ITP + Uridine ⇌ H+ + IDP + UMP  (cytosol)
   Genes: 1598_._325_._peg_._1128

24. ITP:cytidine 5'-phosphotransferase, EC 2.7.1.48
   ITP + Cytidine ⇌ CMP + H+ + IDP  (cytosol)
   Genes: 1598_._325_._peg_._2250

25. 5,10-Methylenetetrahydrofolate:dUMP C-methyltransferase, EC 2.1.1.45
   5-10-Methylenetetrahydrofolate + dUMP → dTMP + Dihydrofolate  (cytosol)
   Genes: 1598_._325_._peg_._2257

26. Thymidylate 5'-phosphohydrolase, EC 3.1.3.35, 3.1.3.5
   H2O + dTMP → Phosphate + Thymidine  (cytosol)
   Genes: 1598_._325_._peg_._1225

27. ATP:thymidine 5'-phosphotransferase, EC 2.7.1.21
   ATP + Thymidine ⇌ ADP + H+ + dTMP  (cytosol)
   Genes: 1598_._325_._peg_._789

28. ATP:dTMP phosphotransferase, EC 2.7.4.12, 2.7.4.13, 2.7.4.9
   ATP + H+ + dTMP ⇌ ADP + dTDP  (cytosol)
   Genes: 1598_._325_._peg_._910

29. ATP:dTDP phosphotransferase, EC 2.7.4.6
   ATP + dTDP ⇌ ADP + TTP  (cytosol)
   Genes: 1598_._325_._peg_._442

30. 2'-Deoxyuridine 5'-diphosphate:oxidized-thioredoxin 2'-oxidoreductase, EC 1.17.4.1
   UDP + trdrd → H2O + dUDP + trdox  (cytosol)
   Genes: 1598_._325_._peg_._2022 and 1598_._325_._peg_._917 and 1598_._325_._peg_._918

31. ATP:CDP phosphotransferase, EC 2.7.4.6
   ATP + CDP ⇌ ADP + CTP  (cytosol)
   Genes: 1598_._325_._peg_._442

32. UTP:ammonia ligase(ADP-forming), EC 6.3.4.2
   ATP + NH3 + UTP ⇌ ADP + Phosphate + CTP + 2 H+  (cytosol)
   Genes: 1598_._325_._peg_._415 or 1598_._325_._peg_._2220

33. 2'-Deoxycytidine 5'-monophosphate phosphohydrolase, EC 3.1.3.-, 3.1.3.5
   H2O + dCMP → Phosphate + Deoxycytidine  (cytosol)
   Genes: 1598_._325_._peg_._1225

34. Deoxycytidine aminohydrolase, EC 3.5.4.14, 3.5.4.5
   H2O + H+ + Deoxycytidine → NH3 + Deoxyuridine  (cytosol)
   Genes: 1598_._325_._peg_._1095 or 1598_._325_._peg_._1592 or 1598_._325_._peg_._1593

35. dCMP aminohydrolase, EC 3.5.4.12
   H2O + H+ + dCMP → NH3 + dUMP  (cytosol)
   Genes: 1598_._325_._peg_._1251

36. Orotidine-5'-phosphate:diphosphate phospho-alpha-D-ribosyl-transferase, EC 2.4.2.10
   PRPP + Orotate → PPi + H+ + Orotidylic acid  (cytosol)
   Genes: 1598_._325_._peg_._617 or 1598_._325_._peg_._637

37. orotidine-5'-phosphate carboxy-lyase (UMP-forming), EC 4.1.1.23
   H+ + Orotidylic acid → CO2 + UMP  (cytosol)
   Genes: 1598_._325_._peg_._616

38. (S)-Dihydroorotate amidohydrolase, EC 3.5.2.3
   H2O + S-Dihydroorotate ⇌ H+ + N-Carbamoyl-L-aspartate  (cytosol)
   Genes: 1598_._325_._peg_._614

39. Cytidine-5'-monophosphate phosphohydrolase, EC 3.1.3.5, 3.1.3.91
   H2O + CMP → Phosphate + Cytidine  (cytosol)
   Genes: 1598_._325_._peg_._1225

40. GTP:cytidine 5'-phosphotransferase, EC 2.7.1.-, 2.7.1.48
   GTP + Cytidine ⇌ GDP + CMP + H+  (cytosol)
   Genes: 1598_._325_._peg_._1128

41. ATP:cytidine 5'-phosphotransferase, EC 2.7.1.-, 2.7.1.213, 2.7.1.48
   ATP + Cytidine ⇌ ADP + CMP + H+  (cytosol)
   Genes: 1598_._325_._peg_._1128

42. UTP:cytidine 5'-phosphotransferase, EC 2.7.1.48
   UTP + Cytidine ⇌ UDP + CMP + H+  (cytosol)
   Genes: 1598_._325_._peg_._1128

43. Cytidine aminohydrolase, EC 3.5.4.5
   H2O + H+ + Cytidine → NH3 + Uridine  (cytosol)
   Genes: 1598_._325_._peg_._1095 or 1598_._325_._peg_._1592 or 1598_._325_._peg_._1593

44. 5-Methylcytosine aminohydrolase, EC 3.5.4.1
   H2O + H+ + 5-Methylcytosine → NH3 + Thymine  (cytosol)
   Genes: 1598_._325_._peg_._2182

45. hydrogen-carbonate:L-glutamine amido-ligase (ADP-forming, carbamate-phosphorylating), EC 6.3.5.5
   H2O + 2 ATP + L-Glutamine + H2CO3 → 2 ADP + Phosphate + L-Glutamate + 2 H+ + Carbamoylphosphate  (cytosol)
   Genes: 1598_._325_._peg_._1812 and 1598_._325_._peg_._1813

46. Carbamoyl-phosphate:L-aspartate carbamoyltransferase, EC 2.1.3.2
   L-Aspartate + Carbamoylphosphate → Phosphate + H+ + N-Carbamoyl-L-aspartate  (cytosol)
   Genes: 1598_._325_._peg_._613

47. ATP:UDP phosphotransferase, EC 2.7.4.6
   ATP + UDP ⇌ ADP + UTP  (cytosol)
   Genes: 1598_._325_._peg_._442

48. UTP:L-glutamine amido-ligase (ADP-forming), EC 6.3.4.2
   H2O + ATP + L-Glutamine + UTP → ADP + Phosphate + L-Glutamate + CTP + 2 H+  (cytosol)
   Genes: 1598_._325_._peg_._415 or 1598_._325_._peg_._2220

Genes: 1598_._325_._peg_._2250, 1598_._325_._peg_._442, 1598_._325_._peg_._1225, 1598_._325_._peg_._1716, 1598_._325_._peg_._616, 1598_._325_._peg_._2182, 1598_._325_._peg_._1251, 1598_._325_._peg_._617, 1598_._325_._peg_._637, 1598_._325_._peg_._614, 1598_._325_._peg_._1128, 1598_._325_._peg_._789, 1598_._325_._peg_._1811, 1598_._325_._peg_._2245, 1598_._325_._peg_._562, 1598_._325_._peg_._794, 1598_._325_._peg_._415, 1598_._325_._peg_._2220, 1598_._325_._peg_._613, 1598_._325_._peg_._1812, 1598_._325_._peg_._1813, 1598_._325_._peg_._603, 1598_._325_._peg_._1087, 1598_._325_._peg_._662, 1598_._325_._peg_._1095, 1598_._325_._peg_._1592, 1598_._325_._peg_._1593, 1598_._325_._peg_._2022, 1598_._325_._peg_._917, 1598_._325_._peg_._918, 1598_._325_._peg_._1394, 1598_._325_._peg_._604, 1598_._325_._peg_._714, 1598_._325_._peg_._910, 1598_._325_._peg_._1683, 1598_._325_._peg_._647, 1598_._325_._peg_._886, 1598_._325_._peg_._2257

Subsystem: Pyrimidine metabolism